One subsystem of Path2Models BMID000000142303, a genome-scale metabolic model of Bifidobacterium animalis subsp. lactis Bi-07: 23 reactions and 16 genes.
The model assigns no subsystems; reactions are grouped by the KEGG pathway of their KEGG reaction, so a group may be only a fragment of its pathway. Arrows are two-way because the pipeline did not curate directions.

reaction | equation | compartment | EC | gene rule | PMID
acetyl-CoA:phosphate acetyltransferase | CoA + acetyl phosphate(2-) ⇌ acetyl-CoA(4-) + phosphate | intracellular | 2.3.1.8 | W91_0995 | -
acetyl-CoA:3-methyl-2-oxobutanoate C-acetyltransferase (thioester-hydrolysing, carboxymethyl-forming) | H2O + acetyl-CoA(4-) + 3-methyl-2-oxobutanoate ⇌ H(+) + CoA + (2S)-2-isopropylmalate(2-) | intracellular | 2.3.3.13, 4.1.3.12 | W91_0221 | -
acetaldehyde:NAD+ oxidoreductase (CoA-acetylating) | H(+) + NADH(2-) + acetyl-CoA(4-) ⇌ CoA + acetaldehyde + NAD(+) | intracellular | 1.2.1.10 | W91_0394 | -
(S)-Lactate:NAD+ oxidoreductase | H(+) + NADH(2-) + pyruvate ⇌ (S)-lactate + NAD(+) | intracellular | 1.1.1.27 | W91_0333 or W91_1245 | -
(S)-Lactate:ferricytochrome-c 2-oxidoreductase | 2 H(+) + pyruvate + 2 ferrocytochrome c ⇌ (S)-lactate + 2 ferricytochrome c | intracellular | 1.1.2.3 | W91_0333 or W91_1245 | -
(S)-Lactate:oxaloacetate oxidoreductase | pyruvate + (S)-malate ⇌ (S)-lactate + oxaloacetate | intracellular | 1.1.99.7 | W91_0333 or W91_1245 | -
phosphate:oxaloacetate carboxy-lyase (adding phosphate;phosphoenolpyruvate-forming) | H(+) + oxaloacetate + phosphate ⇌ CO(2) + H2O + phosphoenolpyruvate | intracellular | 4.1.1.31 | W91_0067 | -
pyruvate:thiamin diphosphate acetaldehydetransferase (decarboxylating) | H(+) + H(+) + pyruvate + Thiamine diphosphate ⇌ CO(2) + 2-Hydroxyethyl-ThPP | intracellular | 1.2.4.1, 2.2.1.6, 4.1.1.1 | W91_0282 or W91_0283 or W91_0727 | -
R03270 | H(+) + [Dihydrolipoyllysine-residue acetyltransferase] S-acetyldihydrolipoyllysine + Thiamine diphosphate ⇌ 2-Hydroxyethyl-ThPP + Enzyme N6-(lipoyl)lysine | intracellular | 1.2.4.1 | W91_0727 | -
enzyme N6-(dihydrolipoyl)lysine:NAD+ oxidoreductase | H(+) + NADH(2-) + Enzyme N6-(lipoyl)lysine ⇌ dihydrolipoylprotein + NAD(+) | intracellular | 1.8.1.4 | W91_0727 | -
acetyl-CoA:enzyme N6-(dihydrolipoyl)lysine S-acetyltransferase | dihydrolipoylprotein + acetyl-CoA(4-) ⇌ CoA + [Dihydrolipoyllysine-residue acetyltransferase] S-acetyldihydrolipoyllysine | intracellular | 2.3.1.12 | W91_0727 | -
pyruvate:ferredoxin 2-oxidoreductase (CoA-acetylating) | H(+) + CO(2) + reduced ferredoxin + acetyl-CoA(4-) ⇌ CoA + oxidized ferredoxin + pyruvate | intracellular | 1.2.7.-, 1.2.7.1 | W91_0727 or W91_1109 | -
ATP:pyruvate 2-O-phosphotransferase | pyruvate + ATP ⇌ H(+) + ADP + phosphoenolpyruvate | intracellular | 2.7.1.40 | W91_1007 | -
NTP:pyruvate O2-phosphotransferase | pyruvate + ribonucleoside triphosphate ⇌ ribonucleoside diphosphate + phosphoenolpyruvate | intracellular | 2.7.1.40 | W91_1007 | -
ATP:oxaloacetate carboxy-lyase (transphosphorylating;phosphoenolpyruvate-forming) | CO(2) + ADP + phosphoenolpyruvate ⇌ ATP + oxaloacetate | intracellular | 4.1.1.49 | W91_0067 | -
GTP:oxaloacetate carboxy-lyase (adding GTP;phosphoenolpyruvate-forming) | H(+) + oxaloacetate + GTP ⇌ CO(2) + GDP(2-) + phosphoenolpyruvate | intracellular | 4.1.1.32 | W91_0067 | -
ITP:oxaloacetate carboxy-lyase (adding ITP; phosphoenolpyruvate-forming) | H(+) + CO(2) + phosphoenolpyruvate + IDP ⇌ ITP(3-) + oxaloacetate | intracellular | 4.1.1.32, 4.1.1.49 | W91_0067 | -
ATP:pyruvate,water phosphotransferase | H2O + pyruvate + ATP ⇌ 2 H(+) + AMP + phosphoenolpyruvate + phosphate | intracellular | 2.7.9.2 | W91_1007 | -
Acetyl-CoA:formate C-acetyltransferase | CoA + pyruvate ⇌ acetyl-CoA(4-) + formate | intracellular | 1.97.1.4, 2.3.1.54 | W91_1109 or W91_0727 | -
Acetyl-CoA:carbon-dioxide ligase (ADP-forming) | H(+) + malonyl-CoA(5-) + ADP + phosphate ⇌ acetyl-CoA(4-) + ATP + bicarbonate | intracellular | 6.4.1.2 | W91_0140 or W91_0325 | -
ATP:acetate phosphotransferase | acetyl phosphate(2-) + ADP ⇌ acetate + ATP | intracellular | 2.7.2.1, 2.7.2.15 | W91_0996 | -
diphosphate:acetate phosphotransferase | acetyl phosphate(2-) + phosphate ⇌ diphosphate(3-) + acetate | intracellular | 2.7.2.12 | W91_0996 | -
Succinate:ubiquinone oxidoreductase | succinate(2-) + Ubiquinone ⇌ Ubiquinol + fumarate(2-) | intracellular | 1.3.5.1 | W91_1094 or W91_1095 | -

Genes: W91_0333, W91_1245, W91_1007, W91_0727, W91_0221, W91_0394, W91_0995, W91_0996, W91_0067, W91_1109, W91_0282, W91_0283, W91_0140, W91_0325, W91_1094, W91_1095

Subsystem: Pyruvate metabolism